A KEGG organism pathway
Organism: Streptomyces flavofungini (Prokaryotes > Bacteria > Actinomycetota > Streptomyces)
Genes are placed on KEGG's reference pathway by orthology. The organism may not use every step.

## Reaction sequence 1
1. Pyruvate => (S)-2-Acetolactate. (S)-2-Acetolactate + CO2 <=> 2 Pyruvate (R00226, EC 2.2.1.6). Catalysed by acetolactate synthase I/II/III large subunit: QUY26_10910, QUY26_25500; acetolactate synthase I/III small subunit: ilvN (QUY26_10905).
2. (S)-2-Acetolactate <=> 3-Hydroxy-3-methyl-2-oxobutanoic acid (R05071, EC 1.1.1.86). Catalysed by ketol-acid reductoisomerase: ilvC (QUY26_10900).
3. 3-Hydroxy-3-methyl-2-oxobutanoic acid => (R)-2,3-Dihydroxy-3-methylbutanoate. (R)-2,3-Dihydroxy-3-methylbutanoate + NADP+ <=> 3-Hydroxy-3-methyl-2-oxobutanoic acid + NADPH + H+ (R04440, EC 1.1.1.86). Catalysed by ketol-acid reductoisomerase: ilvC.
  Alternative to steps 2-3: (S)-2-Acetolactate => (R)-2,3-Dihydroxy-3-methylbutanoate. (R)-2,3-Dihydroxy-3-methylbutanoate + NADP+ <=> (S)-2-Acetolactate + NADPH + H+ (R04439, EC 1.1.1.86). Catalysed by ketol-acid reductoisomerase: ilvC.
4. (R)-2,3-Dihydroxy-3-methylbutanoate => 3-Methyl-2-oxobutanoic acid. (R)-2,3-Dihydroxy-3-methylbutanoate <=> 3-Methyl-2-oxobutanoic acid + H2O (R04441, EC 4.2.1.9). Catalysed by dihydroxy-acid dehydratase: ilvD (QUY26_16690).
5. 3-Methyl-2-oxobutanoic acid <=> L-Valine. L-Valine + 2-Oxoglutarate <=> 3-Methyl-2-oxobutanoic acid + L-Glutamate (R01214, EC 2.6.1.42). Catalysed by branched-chain amino acid aminotransferase: QUY26_00125, QUY26_01030, QUY26_05490, QUY26_10795, QUY26_33370.
6. New starting compound: 2-Oxobutanoate => (S)-2-Aceto-2-hydroxybutanoate. Pyruvate + 2-Oxobutanoate <=> (S)-2-Aceto-2-hydroxybutanoate + CO2 (R08648, EC 2.2.1.6). Catalysed by acetolactate synthase I/II/III large subunit: QUY26_10910, QUY26_25500; acetolactate synthase I/III small subunit: ilvN.
7. (S)-2-Aceto-2-hydroxybutanoate <=> (R)-3-Hydroxy-3-methyl-2-oxopentanoate (R05069, EC 1.1.1.86). Catalysed by ketol-acid reductoisomerase: ilvC.
8. (R)-3-Hydroxy-3-methyl-2-oxopentanoate => (R)-2,3-Dihydroxy-3-methylpentanoate. (R)-2,3-Dihydroxy-3-methylpentanoate + NADP+ <=> (R)-3-Hydroxy-3-methyl-2-oxopentanoate + NADPH + H+ (R05068, EC 1.1.1.86). Catalysed by ketol-acid reductoisomerase: ilvC.
9. (R)-2,3-Dihydroxy-3-methylpentanoate => (S)-3-Methyl-2-oxopentanoic acid. (R)-2,3-Dihydroxy-3-methylpentanoate <=> (S)-3-Methyl-2-oxopentanoic acid + H2O (R05070, EC 4.2.1.9). Catalysed by dihydroxy-acid dehydratase: ilvD.
10. (S)-3-Methyl-2-oxopentanoic acid <=> L-Isoleucine. L-Isoleucine + 2-Oxoglutarate <=> (S)-3-Methyl-2-oxopentanoic acid + L-Glutamate (R02199, EC 2.6.1.42). Catalysed by branched-chain amino acid aminotransferase: QUY26_00125, QUY26_01030, QUY26_05490, QUY26_10795, QUY26_33370.

## Reaction sequence 2
1. Oxaloacetate + Acetyl-CoA => Citrate. Citrate + CoA <=> Acetyl-CoA + H2O + Oxaloacetate (R00351, EC 2.3.3.1). Catalysed by citrate synthase: QUY26_09250, QUY26_09255, QUY26_22335, QUY26_25700.
2. Citrate => Isocitrate. Citrate <=> cis-Aconitate + H2O (R01325, EC 4.2.1.3). Catalysed by aconitate hydratase A / 2-methylisocitrate dehydratase: acnA (QUY26_08610). Then: Isocitrate <=> cis-Aconitate + H2O (R01900, EC 4.2.1.3). Catalysed by aconitate hydratase A / 2-methylisocitrate dehydratase: acnA. Alternatively: Citrate <=> Isocitrate (R01324, EC 4.2.1.3). Catalysed by aconitate hydratase A / 2-methylisocitrate dehydratase: acnA.
3. Isocitrate => 2-Oxoglutarate. Isocitrate + NADP+ <=> Oxalosuccinate + NADPH + H+ (R01899, EC 1.1.1.42). Catalysed by isocitrate dehydrogenase: QUY26_33155. Then: Oxalosuccinate <=> 2-Oxoglutarate + CO2 (R00268, EC 1.1.1.42). Catalysed by isocitrate dehydrogenase: QUY26_33155. Alternatively: Isocitrate + NADP+ <=> 2-Oxoglutarate + CO2 + NADPH + H+ (R00267, EC 1.1.1.42). Catalysed by isocitrate dehydrogenase: QUY26_33155.

## Reaction sequence 3
1. L-Glutamate => N-Acetyl-L-glutamate. Acetyl-CoA + L-Glutamate <=> CoA + N-Acetyl-L-glutamate (R00259, EC 2.3.1.1). Catalysed by amino-acid N-acetyltransferase: QUY26_16825; glutamate N-acetyltransferase / amino-acid N-acetyltransferase: argJ (QUY26_05430), argJ (QUY26_33165); N-acetylglutamate synthase: QUY26_13035.
2. N-Acetyl-L-glutamate => N-Acetyl-L-glutamate 5-phosphate. ATP + N-Acetyl-L-glutamate <=> ADP + N-Acetyl-L-glutamate 5-phosphate (R02649, EC 2.7.2.8). Catalysed by acetylglutamate kinase: argB (QUY26_05425), argB (QUY26_33170).
3. N-Acetyl-L-glutamate 5-phosphate => N-Acetyl-L-glutamate 5-semialdehyde. N-Acetyl-L-glutamate 5-semialdehyde + Orthophosphate + NADP+ <=> N-Acetyl-L-glutamate 5-phosphate + NADPH + H+ (R03443, EC 1.2.1.38). Catalysed by N-acetyl-gamma-glutamyl-phosphate reductase: argC (QUY26_33160).
4. N-Acetyl-L-glutamate 5-semialdehyde => N-Acetylornithine. N-Acetylornithine + 2-Oxoglutarate <=> N-Acetyl-L-glutamate 5-semialdehyde + L-Glutamate (R02283, EC 2.6.1.11). Catalysed by acetylornithine/N-succinyldiaminopimelate aminotransferase: QUY26_05420, QUY26_33175.
5. N-Acetylornithine => L-Ornithine. N-Acetylornithine + L-Glutamate <=> L-Ornithine + N-Acetyl-L-glutamate (R02282, EC 2.3.1.35). Catalysed by glutamate N-acetyltransferase / amino-acid N-acetyltransferase: argJ.

## Reaction sequence 4
1. 3-Methyl-2-oxobutanoic acid + Acetyl-CoA => alpha-Isopropylmalate. alpha-Isopropylmalate + CoA <=> Acetyl-CoA + 3-Methyl-2-oxobutanoic acid + H2O (R01213, EC 2.3.3.13). Catalysed by 2-isopropylmalate synthase: cimA (QUY26_10740), leuA (QUY26_26720), cimA (QUY26_39005).
2. alpha-Isopropylmalate => (2R,3S)-3-Isopropylmalate. alpha-Isopropylmalate <=> 2-Isopropylmaleate + H2O (R03968, EC 4.2.1.33). Catalysed by 3-isopropylmalate/(R)-2-methylmalate dehydratase large subunit: leuC (QUY26_10590); 3-isopropylmalate/(R)-2-methylmalate dehydratase small subunit: leuD (QUY26_10585). Then: (2R,3S)-3-Isopropylmalate <=> 2-Isopropylmaleate + H2O (R04001, EC 4.2.1.33). Catalysed by 3-isopropylmalate/(R)-2-methylmalate dehydratase large subunit: leuC; 3-isopropylmalate/(R)-2-methylmalate dehydratase small subunit: leuD.
3. (2R,3S)-3-Isopropylmalate => 4-Methyl-2-oxopentanoate. (2R,3S)-3-Isopropylmalate + NAD+ <=> (2S)-2-Isopropyl-3-oxosuccinate + NADH + H+ (R04426, EC 1.1.1.85). Catalysed by 3-isopropylmalate dehydrogenase: QUY26_10800. Then: 4-Methyl-2-oxopentanoate + CO2 <=> (2S)-2-Isopropyl-3-oxosuccinate (R01652). Non-enzymatic.

## Reaction sequence 5
1. L-Aspartate => 4-Phospho-L-aspartate. ATP + L-Aspartate <=> ADP + 4-Phospho-L-aspartate (R00480, EC 2.7.2.4). Catalysed by aspartate kinase: QUY26_18035.
2. 4-Phospho-L-aspartate => L-Aspartate 4-semialdehyde. L-Aspartate 4-semialdehyde + Orthophosphate + NADP+ <=> 4-Phospho-L-aspartate + NADPH + H+ (R02291, EC 1.2.1.11). Catalysed by aspartate-semialdehyde dehydrogenase: QUY26_18030, QUY26_26070.
3. L-Aspartate 4-semialdehyde => L-2,4-Diaminobutanoate. L-Glutamate + L-Aspartate 4-semialdehyde <=> 2-Oxoglutarate + L-2,4-Diaminobutanoate (R06977, EC 2.6.1.76). Catalysed by diaminobutyrate-2-oxoglutarate transaminase: QUY26_09450, ectB (QUY26_31035).
4. L-2,4-Diaminobutanoate => N(gamma)-Acetyldiaminobutyrate. L-2,4-Diaminobutanoate + Acetyl-CoA <=> N(gamma)-Acetyldiaminobutyrate + CoA (R06978, EC 2.3.1.178). Catalysed by L-2,4-diaminobutyric acid acetyltransferase: ectA (QUY26_31040).
5. N(gamma)-Acetyldiaminobutyrate => Ectoine. N(gamma)-Acetyldiaminobutyrate <=> H2O + Ectoine (R06979, EC 4.2.1.108). Catalysed by L-ectoine synthase: QUY26_31030.

## Reaction sequence 6 (genes listed for only part of it)
1. Pyruvate => (R)-2-Methylmalate. Reaction R07399. No gene is listed for this step.
2. (R)-2-Methylmalate => 2-Methylmaleate. (R)-2-Methylmalate <=> 2-Methylmaleate + H2O (R03896, EC 4.2.1.35). Catalysed by 3-isopropylmalate/(R)-2-methylmalate dehydratase large subunit: leuC; 3-isopropylmalate/(R)-2-methylmalate dehydratase small subunit: leuD.
3. 2-Methylmaleate => D-erythro-3-Methylmalate. 2-Methylmaleate + H2O <=> D-erythro-3-Methylmalate (R03898, EC 4.2.1.35). Catalysed by 3-isopropylmalate/(R)-2-methylmalate dehydratase large subunit: leuC; 3-isopropylmalate/(R)-2-methylmalate dehydratase small subunit: leuD.
4. D-erythro-3-Methylmalate => 2-Oxobutanoate. 2-Oxobutanoate + CO2 + NADH + H+ <=> D-erythro-3-Methylmalate + NAD+ (R00994, EC 1.1.1.85). Catalysed by 3-isopropylmalate dehydrogenase: QUY26_10800.

## Further reactions
  2-Oxoglutarate <=> L-Glutamate. L-Alanine + 2-Oxoglutarate <=> Pyruvate + L-Glutamate (R00258, EC 2.6.1.2). Catalysed by alanine-synthesizing transaminase: QUY26_07515, QUY26_13800.
  Links 2-Oxoglutarate + L-Phenylalanine and L-Glutamate + Phenylpyruvate. L-Phenylalanine + 2-Oxoglutarate <=> Phenylpyruvate + L-Glutamate (R00694, EC 2.6.1.1). Catalysed by aspartate aminotransferase: QUY26_15555.
  Links 2-Oxoglutarate + L-Tyrosine and L-Glutamate + 3-(4-Hydroxyphenyl)pyruvate. L-Tyrosine + 2-Oxoglutarate <=> 3-(4-Hydroxyphenyl)pyruvate + L-Glutamate (R00734, EC 2.6.1.1). Catalysed by aspartate aminotransferase: QUY26_15555.
  2-Oxoglutarate => Succinyl-CoA. 2 Reduced ferredoxin + Succinyl-CoA + CO2 + 2 H+ <=> 2 Oxidized ferredoxin + 2-Oxoglutarate + CoA (R01197, EC 1.2.7.11, 1.2.7.3). Catalysed by 2-oxoglutarate/2-oxoacid ferredoxin oxidoreductase subunit alpha: QUY26_15710; 2-oxoglutarate/2-oxoacid ferredoxin oxidoreductase subunit beta: QUY26_15715.
  2-Oxoglutarate => Succinyl-CoA. 2-Oxoglutarate + CoA + NAD+ <=> Succinyl-CoA + CO2 + NADH + H+ (R08549, EC 1.2.1.105). Catalysed by dihydrolipoyl dehydrogenase: lpdA (QUY26_29220), lpdA (QUY26_35390); multifunctional 2-oxoglutarate metabolism enzyme: QUY26_12210.
  2-Oxoadipate => Glutaryl-CoA. 2-Oxoadipate + CoA + NAD+ <=> Glutaryl-CoA + CO2 + NADH + H+ (R01933, EC 1.2.1.-). Catalysed by dihydrolipoyl dehydrogenase: lpdA.
  2-Oxoadipate <=> L-2-Aminoadipate. L-2-Aminoadipate + 2-Oxoglutarate <=> 2-Oxoadipate + L-Glutamate (R01939, EC 2.6.1.39). Catalysed by 2-aminoadipate transaminase: QUY26_16510.
  Pyruvate => Acetyl-CoA. Pyruvate + CoA + NAD+ <=> Acetyl-CoA + CO2 + NADH + H+ (R00209, EC 1.2.1.104). Catalysed by pyruvate dehydrogenase E1 component subunit alpha: pdhA (QUY26_03935); pyruvate dehydrogenase E1 component subunit beta: QUY26_03940; pyruvate dehydrogenase E1 component: aceE (QUY26_28090), aceE (QUY26_29205), QUY26_39010; dihydrolipoyl dehydrogenase: lpdA; pyruvate dehydrogenase E2 component (dihydrolipoyllysine-residue acetyltransferase): QUY26_03945, sucB (QUY26_29215).
  Pyruvate => Acetyl-CoA. 2 Reduced ferredoxin + Acetyl-CoA + CO2 + 2 H+ <=> 2 Oxidized ferredoxin + Pyruvate + CoA (R01196, EC 1.2.7.11). Catalysed by 2-oxoglutarate/2-oxoacid ferredoxin oxidoreductase subunit alpha: QUY26_15710; 2-oxoglutarate/2-oxoacid ferredoxin oxidoreductase subunit beta: QUY26_15715.
  3-Methyl-2-oxobutanoic acid => 2-Methylpropanoyl-CoA. 3-Methyl-2-oxobutanoic acid + CoA + NAD+ <=> 2-Methylpropanoyl-CoA + CO2 + NADH + H+ (R01210, EC 1.2.1.25). Catalysed by 2-oxoisovalerate dehydrogenase E1 component subunit alpha: pdhA (QUY26_18905), pdhA (QUY26_18985); 2-oxoisovalerate dehydrogenase E1 component subunit beta: QUY26_18900, QUY26_18980; dihydrolipoyl dehydrogenase: lpdA; 2-oxoisovalerate dehydrogenase E2 component (dihydrolipoyl transacylase): QUY26_18895, QUY26_18975.
  2-Oxobutanoate <=> (S)-2-Aminobutanoate. (S)-2-Aminobutanoate + 2-Oxoglutarate <=> 2-Oxobutanoate + L-Glutamate (R10991, EC 2.6.1.42). Catalysed by branched-chain amino acid aminotransferase: QUY26_00125, QUY26_01030, QUY26_05490, QUY26_10795, QUY26_33370.
  (S)-3-Methyl-2-oxopentanoic acid => (S)-2-Methylbutanoyl-CoA. (S)-3-Methyl-2-oxopentanoic acid + CoA + NAD+ <=> (S)-2-Methylbutanoyl-CoA + CO2 + NADH + H+ (R03171, EC 1.2.1.25). Catalysed by 2-oxoisovalerate dehydrogenase E1 component subunit alpha: pdhA; 2-oxoisovalerate dehydrogenase E1 component subunit beta: QUY26_18900, QUY26_18980; dihydrolipoyl dehydrogenase: lpdA; 2-oxoisovalerate dehydrogenase E2 component (dihydrolipoyl transacylase): QUY26_18895, QUY26_18975.
  Oxaloacetate <=> L-Aspartate. L-Aspartate + 2-Oxoglutarate <=> Oxaloacetate + L-Glutamate (R00355, EC 2.6.1.1). Catalysed by aspartate aminotransferase: QUY26_15555.
  alpha-Isopropylmalate => (2R,3S)-3-Isopropylmalate. (2R,3S)-3-Isopropylmalate <=> alpha-Isopropylmalate (R10170, EC 4.2.1.33). Catalysed by 3-isopropylmalate/(R)-2-methylmalate dehydratase large subunit: leuC; 3-isopropylmalate/(R)-2-methylmalate dehydratase small subunit: leuD.
  (2R,3S)-3-Isopropylmalate => 4-Methyl-2-oxopentanoate. (2R,3S)-3-Isopropylmalate + NAD+ <=> 4-Methyl-2-oxopentanoate + CO2 + NADH + H+ (R10052, EC 1.1.1.85). Catalysed by 3-isopropylmalate dehydrogenase: QUY26_10800.
  4-Methyl-2-oxopentanoate <=> L-Leucine. L-Leucine + 2-Oxoglutarate <=> 4-Methyl-2-oxopentanoate + L-Glutamate (R01090, EC 2.6.1.42). Catalysed by branched-chain amino acid aminotransferase: QUY26_00125, QUY26_01030, QUY26_05490, QUY26_10795, QUY26_33370.
  4-Methyl-2-oxopentanoate => 3-Methylbutanoyl-CoA. 4-Methyl-2-oxopentanoate + CoA + NAD+ <=> 3-Methylbutanoyl-CoA + CO2 + NADH + H+ (R01651, EC 1.2.1.25). Catalysed by 2-oxoisovalerate dehydrogenase E1 component subunit alpha: pdhA; 2-oxoisovalerate dehydrogenase E1 component subunit beta: QUY26_18900, QUY26_18980; dihydrolipoyl dehydrogenase: lpdA; 2-oxoisovalerate dehydrogenase E2 component (dihydrolipoyl transacylase): QUY26_18895, QUY26_18975.
  L-Alanine <=> Pyruvate. L-Alanine + Glyoxylate <=> Pyruvate + Glycine (R00369, EC 2.6.1.44, 2.6.1.-). Catalysed by alanine-glyoxylate transaminase / serine-glyoxylate transaminase / serine-pyruvate transaminase: QUY26_35745; 2-aminoadipate transaminase: QUY26_16510.
  2-(2'-Methylthio)ethylmalic acid <=> 3-(2'-Methylthio)ethylmalic acid (R08620, EC 4.2.1.170). Catalysed by 3-isopropylmalate/(R)-2-methylmalate dehydratase large subunit: leuC.
  Links 2-Oxo-5-methylthiopentanoic acid and Homomethionine. 2-Oxo-5-methylthiopentanoic acid + L-Amino acid <=> Homomethionine + 2-Oxo acid (R08622, EC 2.6.1.-). Catalysed by branched-chain amino acid aminotransferase: QUY26_00125, QUY26_01030, QUY26_05490, QUY26_10795, QUY26_33370.
  2-(3'-Methylthio)propylmalic acid <=> 3-(3'-Methylthio)propylmalic acid (R08624, EC 4.2.1.170). Catalysed by 3-isopropylmalate/(R)-2-methylmalate dehydratase large subunit: leuC.
  Links 2-Oxo-6-methylthiohexanoic acid and Dihomomethionine. 2-Oxo-6-methylthiohexanoic acid + L-Amino acid <=> Dihomomethionine + 2-Oxo acid (R08626, EC 2.6.1.-). Catalysed by branched-chain amino acid aminotransferase: QUY26_00125, QUY26_01030, QUY26_05490, QUY26_10795, QUY26_33370.
  2-(4'-Methylthio)butylmalic acid <=> 3-(4'-Methylthio)butylmalic acid (R08628, EC 4.2.1.170). Catalysed by 3-isopropylmalate/(R)-2-methylmalate dehydratase large subunit: leuC.
  2-(5'-Methylthio)pentylmalic acid <=> 3-(5'-Methylthio)pentylmalic acid (R08634, EC 4.2.1.170). Catalysed by 3-isopropylmalate/(R)-2-methylmalate dehydratase large subunit: leuC.
  2-(6'-Methylthio)hexylmalic acid <=> 3-(6'-Methylthio)hexylmalic acid (R08641, EC 4.2.1.170). Catalysed by 3-isopropylmalate/(R)-2-methylmalate dehydratase large subunit: leuC.
  2-(7'-Methylthio)heptylmalic acid <=> 3-(7'-Methylthio)heptylmalic acid (R08645, EC 4.2.1.170). Catalysed by 3-isopropylmalate/(R)-2-methylmalate dehydratase large subunit: leuC.

This pathway is 2-Oxocarboxylic acid metabolism - Streptomyces flavofungini.
KEGG pathway sfp01210
Class: Pathway map

2-Oxocarboxylic acids, also called 2-oxo acids and alpha-keto acids, are the most elementary set of metabolites that includes pyruvate (2-oxopropanoate), 2-oxobutanoate, oxaloacetate (2-oxosuccinate) and 2-oxoglutarate. This diagram illustrates the architecture of chain extension and modification reaction modules for 2-oxocarboxylic acids. The chain extension module RM001 is a tricarboxylic pathway where acetyl-CoA derived carbon is used to extend the chain length by one. The chain modification modules RM002 (including RM032) and RM033, together with a reductive amination step (RC00006 or RC00036), generate basic and branched-chain amino acids, respectively. The modification module RM030 is used in the biosynthesis of glucosinolates, a class of plant secondary metabolites, for conversion to oxime followed by addition of thio-glucose moiety. Furthermore, the chain extension from 2-oxoadipate to 2-oxosuberate is followed by coenzyme B biosynthesis in methonogenic archaea.

## Modules complete in this genome
  Valine/isoleucine biosynthesis, pyruvate => valine / 2-oxobutanoate => isoleucine (M00019)
  Ornithine biosynthesis, glutamate => ornithine (M00028)
  Ectoine biosynthesis, aspartate => ectoine (M00033)
  Citrate cycle, first carbon oxidation, oxaloacetate => 2-oxoglutarate (M00010)
  Citrate cycle, second carbon oxidation, 2-oxoglutarate => oxaloacetate (M00011)
  Leucine biosynthesis, 2-oxoisovalerate => 2-oxoisocaproate (M00432)
  Pyruvate oxidation, pyruvate => acetyl-CoA (M00307)
